Galactose metabolism in Sinorhizobium medicae WSM419
Subsystem of KBase model GCF_000017145.1, a genome-scale metabolic model of Sinorhizobium medicae WSM419. It holds 9 reactions and 18 genes.
The model file names no subsystems; reactions are grouped by the subsystem or pathway that their identifiers have in BiGG, VMH, KEGG or MetaCyc, so a group may be only a fragment of its pathway.

- D-Galactonate → H2O + 2-Dehydro-3-deoxy-D-galactonate in the cytosol. D-Galactonate hydro-lyase (EC 4.2.1.6), encoded by Smed_0434. KEGG R03033.
- ATP + 2-Dehydro-3-deoxy-D-galactonate ⇌ ADP + H+ + 2-Dehydro-3-deoxy-D-galactonate 6-phosphate in the cytosol. ATP:2-dehydro-3-deoxy-galactonokinase (EC 2.7.1.178, 2.7.1.58), encoded by Smed_3594 and Smed_0437. KEGG R03387.
- 2-Dehydro-3-deoxy-D-galactonate 6-phosphate ⇌ Pyruvate + Glyceraldehyde3-phosphate in the cytosol. 2-dehydro-3-deoxy-D-galactonate-6-phosphate D-glyceraldehyde-3-phosphate-lyase (pyruvate-forming) (EC 4.1.2.21, 4.1.2.55), encoded by Smed_0436. KEGG R01064.
- UDP-glucose ⇌ UDP-galactose in the cytosol. UDPglucose 4-epimerase (EC 5.1.3.2), encoded by Smed_3672 and Smed_4564 and Smed_4998 and Smed_3319 and Smed_3587 and Smed_0168 and Smed_4808 and Smed_4942 and Smed_0971 and Smed_2635 and Smed_3653. KEGG R00291.
- UDP-galactose ⇌ UDP-D-galacto-1,4-furanose in the cytosol. UDP-D-galactopyranose furanomutase (EC 5.4.99.9), encoded by Smed_5685. KEGG R00505.
- H2O + Stachyose → Galactose + Melitose in the cytosol. a-galactosidase (stachyose) (EC 3.2.1.22), encoded by Smed_4139 and Smed_4144. KEGG R06152.
- H2O + Melibiose ⇌ D-Glucose + Galactose in the cytosol. melibiose galactohydrolase (EC 3.2.1.22), encoded by Smed_4139 and Smed_4144. KEGG R06091.
- H2O + Melitose → Sucrose + Galactose in the cytosol. Raffinose galactohydrolase (EC 3.2.1.22), encoded by Smed_4139 and Smed_4144. KEGG R06070.
- H2O + Manninotriose → Galactose + Melibiose in the cytosol. rxn03838 (EC 3.2.1.22), encoded by Smed_4139 and Smed_4144. KEGG R06096.

Genes: Smed_0434, Smed_3672, Smed_4564, Smed_4998, Smed_3319, Smed_3587, Smed_0168, Smed_4808, Smed_4942, Smed_0971, Smed_2635, Smed_3653, Smed_3594, Smed_0437, Smed_5685, Smed_4139, Smed_4144, Smed_0436